AGORA 1.03 Bacillus mycoides DSM 2048: Transport, extracellular (part 1 of 2)
Organism: Bacillus mycoides DSM 2048
177 reactions and 204 genes.

reaction | equation | compartment | EC | gene rule | PMID
1,2 diacylglycerol transport (extracellular to cytoplasm, n-C18:0) | 1,2-Diacyl-sn-glycerol (dioctadecanoyl, n-C18:0) [extracellular space] → 1,2-Diacyl-sn-glycerol (dioctadecanoyl, n-C18:0) [cytosol] | several | - | - | -
meso-2,6-Diaminoheptanedioate transport via proton symport, reversible | meso-2,6-Diaminoheptanedioate [extracellular space] + H+ [extracellular space] ⇌ meso-2,6-Diaminoheptanedioate [cytosol] + H+ [cytosol] | several | - | - | -
2-Hydroxyphenylacetate transport in via proton symport reversible | 2-Hydroxyphenylacetate [extracellular space] + H+ [extracellular space] ⇌ 2-Hydroxyphenylacetate [cytosol] + H+ [cytosol] | several | - | - | -
3-Methyl-2-oxopentanoate transport via proton symport reversible | 3-methyl-2-oxopentanoate [extracellular space] + H+ [extracellular space] ⇌ 3-methyl-2-oxopentanoate [cytosol] + H+ [cytosol] | several | - | - | -
4-aminobenzoic acid transport via proton symport | 4-Aminobenzoate [extracellular space] + H+ [extracellular space] → 4-Aminobenzoate [cytosol] + H+ [cytosol] | several | - | - | -
4-Hydroxybenzoate transport via proton symport | 4-hydroxybenzoate [extracellular space] + H+ [extracellular space] ⇌ 4-hydroxybenzoate [cytosol] + H+ [cytosol] | several | - | - | -
Transport of 4-Aminobutyrate  via Proton Symport, Reversible | 4-Aminobutanoate [extracellular space] + H+ [extracellular space] ⇌ 4-Aminobutanoate [cytosol] + H+ [cytosol] | several | - | g.2087.peg.3798 | -
Acetoacetate Transport via Proton Symport | acetoacetate [extracellular space] + H+ [extracellular space] ⇌ acetoacetate [cytosol] + H+ [cytosol] | several | - | g.2087.peg.2426 | -
Acetaldehyde Reversible Transport | acetaldehyde [extracellular space] ⇌ acetaldehyde [cytosol] | several | - | - | -
acgam[c] transport via proton symport | N-acetyl-D-glucosamine [extracellular space] + H+ [extracellular space] ⇌ N-acetyl-D-glucosamine [cytosol] + H+ [cytosol] | several | - | - | -
N-Acetyl-D-glucosamine transport via PEP:Pyr PTS | N-acetyl-D-glucosamine [extracellular space] + Phosphoenolpyruvate [cytosol] → N-acetyl-D-glucosamine 6-phosphate(2-) [cytosol] + pyruvate [cytosol] | several | - | g.2087.peg.2676 and g.2087.peg.2676 and g.2087.peg.3876 and g.2087.peg.3930 | -
R acetoin diffusion | (R)-Acetoin [extracellular space] ⇌ (R)-Acetoin [cytosol] | several | - | - | -
Acetate Reversible Transport via Proton Symport | acetate [extracellular space] + H+ [extracellular space] ⇌ acetate [cytosol] + H+ [cytosol] | several | - | - | -
Adenosine Transport Cnt3 | Adenosine [extracellular space] + H+ [extracellular space] ⇌ Adenosine [cytosol] + H+ [cytosol] | several | - | g.2087.peg.5288 or g.2087.peg.2097 or g.2087.peg.4771 or g.2087.peg.4790 or g.2087.peg.4785 or g.2087.peg.1257 or g.2087.peg.5731 | -
Adenosylcobalamin transport via ABC system | Adenosylcobalamin [extracellular space] + ATP [cytosol] + H2O [cytosol] → Adenosylcobalamin [cytosol] + ADP [cytosol] + H+ [cytosol] + phosphate [cytosol] | several | - | unknown gene and g.2087.peg.4209 and g.2087.peg.4998 | -
L-alanyl-L-aspartate transport via ABC system | L-alanyl-L-aspartate [extracellular space] + ATP [cytosol] + H2O [cytosol] → ADP [cytosol] + L-alanyl-L-aspartate [cytosol] + H+ [cytosol] + phosphate [cytosol] | several | - | (g.2087.peg.621 or g.2087.peg.3941 or g.2087.peg.3807) or (g.2087.peg.2167 or g.2087.peg.1487 or g.2087.peg.866 or g.2087.peg.3573 or g.2087.peg.445) or (g.2087.peg.335 or g.2087.peg.2937 or g.2087.peg.3706 or g.2087.peg.3475) or (g.2087.peg.1750 or g.2087.peg.3340 or g.2087.peg.1612 or g.2087.peg.2387 or g.2087.peg.2156 or g.2087.peg.3456 or g.2087.peg.925 or g.2087.peg.3938 or g.2087.peg.186 or g.2087.peg.2682 or g.2087.peg.2735 or g.2087.peg.2400 or g.2087.peg.3265 or g.2087.peg.3495 or g.2087.peg.211 or g.2087.peg.3827) | -
L-alanyl-L-glutamine transport via ABC system | L-alanyl-L-glutamine [extracellular space] + ATP [cytosol] + H2O [cytosol] → ADP [cytosol] + L-alanyl-L-glutamine [cytosol] + H+ [cytosol] + phosphate [cytosol] | several | - | (g.2087.peg.3807 or g.2087.peg.3941 or g.2087.peg.621) or (g.2087.peg.1487 or g.2087.peg.866 or g.2087.peg.3573 or g.2087.peg.445 or g.2087.peg.2167) or (g.2087.peg.2937 or g.2087.peg.335 or g.2087.peg.3475 or g.2087.peg.3706) or (g.2087.peg.3938 or g.2087.peg.186 or g.2087.peg.3456 or g.2087.peg.925 or g.2087.peg.2387 or g.2087.peg.2156 or g.2087.peg.3340 or g.2087.peg.1612 or g.2087.peg.1750 or g.2087.peg.211 or g.2087.peg.3827 or g.2087.peg.2400 or g.2087.peg.3265 or g.2087.peg.3495 or g.2087.peg.2682 or g.2087.peg.2735) | -
L-alanyl-L-glutamate transport via ABC system | L-alanyl-L-glutamate [extracellular space] + ATP [cytosol] + H2O [cytosol] → ADP [cytosol] + L-alanyl-L-glutamate [cytosol] + H+ [cytosol] + phosphate [cytosol] | several | - | (g.2087.peg.621 or g.2087.peg.3807 or g.2087.peg.3941) or (g.2087.peg.445 or g.2087.peg.3573 or g.2087.peg.866 or g.2087.peg.1487 or g.2087.peg.2167) or (g.2087.peg.3706 or g.2087.peg.3475 or g.2087.peg.335 or g.2087.peg.2937) or (g.2087.peg.3456 or g.2087.peg.925 or g.2087.peg.186 or g.2087.peg.3938 or g.2087.peg.2156 or g.2087.peg.2387 or g.2087.peg.1612 or g.2087.peg.3340 or g.2087.peg.1750 or g.2087.peg.3827 or g.2087.peg.211 or g.2087.peg.3265 or g.2087.peg.3495 or g.2087.peg.2400 or g.2087.peg.2735 or g.2087.peg.2682) | -
L-alanylglycine transport via ABC system | L-alanylglycine [extracellular space] + ATP [cytosol] + H2O [cytosol] → ADP [cytosol] + L-alanylglycine [cytosol] + H+ [cytosol] + phosphate [cytosol] | several | - | (g.2087.peg.621 or g.2087.peg.3807 or g.2087.peg.3941) or (g.2087.peg.2167 or g.2087.peg.445 or g.2087.peg.3573 or g.2087.peg.1487 or g.2087.peg.866) or (g.2087.peg.3706 or g.2087.peg.3475 or g.2087.peg.2937 or g.2087.peg.335) or (g.2087.peg.211 or g.2087.peg.3827 or g.2087.peg.2400 or g.2087.peg.3265 or g.2087.peg.3495 or g.2087.peg.2682 or g.2087.peg.2735 or g.2087.peg.186 or g.2087.peg.3938 or g.2087.peg.925 or g.2087.peg.3456 or g.2087.peg.2387 or g.2087.peg.2156 or g.2087.peg.3340 or g.2087.peg.1612 or g.2087.peg.1750) | -
L-alanyl-L-histidine transport via ABC system | L-alanyl-L-histidine [extracellular space] + ATP [cytosol] + H2O [cytosol] → ADP [cytosol] + L-alanyl-L-histidine [cytosol] + H+ [cytosol] + phosphate [cytosol] | several | - | (g.2087.peg.3807 or g.2087.peg.3941 or g.2087.peg.621) or (g.2087.peg.866 or g.2087.peg.1487 or g.2087.peg.3573 or g.2087.peg.445 or g.2087.peg.2167) or (g.2087.peg.3475 or g.2087.peg.3706 or g.2087.peg.2937 or g.2087.peg.335) or (g.2087.peg.2682 or g.2087.peg.2735 or g.2087.peg.2400 or g.2087.peg.3265 or g.2087.peg.3495 or g.2087.peg.211 or g.2087.peg.3827 or g.2087.peg.1750 or g.2087.peg.3340 or g.2087.peg.1612 or g.2087.peg.2387 or g.2087.peg.2156 or g.2087.peg.3456 or g.2087.peg.925 or g.2087.peg.186 or g.2087.peg.3938) | -
L-alanyl-L-leucine transport via ABC system | L-alanyl-L-leucine [extracellular space] + ATP [cytosol] + H2O [cytosol] → ADP [cytosol] + L-alanyl-L-leucine [cytosol] + H+ [cytosol] + phosphate [cytosol] | several | - | (g.2087.peg.621 or g.2087.peg.3807 or g.2087.peg.3941) or (g.2087.peg.2167 or g.2087.peg.1487 or g.2087.peg.866 or g.2087.peg.3573 or g.2087.peg.445) or (g.2087.peg.335 or g.2087.peg.2937 or g.2087.peg.3706 or g.2087.peg.3475) or (g.2087.peg.2156 or g.2087.peg.2387 or g.2087.peg.3456 or g.2087.peg.925 or g.2087.peg.186 or g.2087.peg.3938 or g.2087.peg.1750 or g.2087.peg.1612 or g.2087.peg.3340 or g.2087.peg.3265 or g.2087.peg.3495 or g.2087.peg.2400 or g.2087.peg.3827 or g.2087.peg.211 or g.2087.peg.2735 or g.2087.peg.2682) | -
L-alanyl-L-threonine transport via ABC system | L-alanyl-L-threonine [extracellular space] + ATP [cytosol] + H2O [cytosol] → ADP [cytosol] + L-alanyl-L-threonine [cytosol] + H+ [cytosol] + phosphate [cytosol] | several | - | (g.2087.peg.621 or g.2087.peg.3807 or g.2087.peg.3941) or (g.2087.peg.2167 or g.2087.peg.445 or g.2087.peg.3573 or g.2087.peg.1487 or g.2087.peg.866) or (g.2087.peg.3475 or g.2087.peg.3706 or g.2087.peg.2937 or g.2087.peg.335) or (g.2087.peg.3495 or g.2087.peg.3265 or g.2087.peg.2400 or g.2087.peg.3827 or g.2087.peg.211 or g.2087.peg.2682 or g.2087.peg.2735 or g.2087.peg.2156 or g.2087.peg.2387 or g.2087.peg.3456 or g.2087.peg.925 or g.2087.peg.3938 or g.2087.peg.186 or g.2087.peg.1750 or g.2087.peg.1612 or g.2087.peg.3340) | -
L-Alanine Reversible Transport via Proton Symport | L-alanine [extracellular space] + H+ [extracellular space] ⇌ L-alanine [cytosol] + H+ [cytosol] | several | - | - | -
Alanine-Sodium symporter | L-alanine [extracellular space] + Sodium [extracellular space] ⇌ L-alanine [cytosol] + Sodium [cytosol] | several | - | g.2087.peg.5040 or g.2087.peg.4872 or g.2087.peg.4086 or g.2087.peg.2531 or g.2087.peg.4903 | -
arbutin transport via PEP:Pyr PTS | Arbutin [extracellular space] + Phosphoenolpyruvate [cytosol] → Arbutin 6-phosphate [cytosol] + pyruvate [cytosol] | several | - | (g.2087.peg.3225 or g.2087.peg.3327 or g.2087.peg.3081) and (g.2087.peg.3327 or g.2087.peg.3081 or g.2087.peg.3225) and g.2087.peg.3876 and (g.2087.peg.3225 or g.2087.peg.3327 or g.2087.peg.3081) and g.2087.peg.3930 | -
L-arabinose transport via ABC system | L-arabinose [extracellular space] + ATP [cytosol] + H2O [cytosol] → ADP [cytosol] + L-arabinose [cytosol] + H+ [cytosol] + phosphate [cytosol] | several | 3.6.3.17 | g.2087.peg.2131 | -
L arginine transport in via proton symport | L-argininium(1+) [extracellular space] + H+ [extracellular space] → L-argininium(1+) [cytosol] + H+ [cytosol] | several | - | g.2087.peg.5203 or g.2087.peg.2425 or g.2087.peg.5715 | -
Y+Lat2 Utilized Transport | L-argininium(1+) [extracellular space] + Ornithine [cytosol] ⇌ L-argininium(1+) [cytosol] + Ornithine [extracellular space] | several | - | g.2087.peg.1191 or g.2087.peg.341 or g.2087.peg.5111 | -
arsenobetaine transport in via ABC system | Arsenobetaine [extracellular space] + ATP [cytosol] + H2O [cytosol] → ADP [cytosol] + Arsenobetaine [cytosol] + H+ [cytosol] + phosphate [cytosol] | several | - | (g.2087.peg.1358 or g.2087.peg.2975) and (g.2087.peg.2263 or g.2087.peg.1623) and (g.2087.peg.1358 or g.2087.peg.2546) | -
arsenobetaine transport in via proton symport | Arsenobetaine [extracellular space] + H+ [extracellular space] ⇌ Arsenobetaine [cytosol] + H+ [cytosol] | several | - | g.2087.peg.4384 | -
L-asparagine reversible transport via proton symport | L-asparagine [extracellular space] + H+ [extracellular space] ⇌ L-asparagine [cytosol] + H+ [cytosol] | several | - | - | -
arsenite transport via diffusion | arsenite [extracellular space] ⇌ arsenite [cytosol] | several | - | g.2087.peg.4466 or g.2087.peg.4727 | -
Arsenate transport via permease | arsenate [extracellular space] ⇌ arsenate [cytosol] | several | - | g.2087.peg.4727 or g.2087.peg.4466 | -
L-aspartate reversible transport via proton symport | L-aspartate(1-) [extracellular space] + H+ [extracellular space] ⇌ L-aspartate(1-) [cytosol] + H+ [cytosol] | several | - | - | -
Transport of (R)-3-hydroxybutanoate [extraorganism-cytosol](passive) | (R)-3-hydroxybutyrate [extracellular space] ⇌ (R)-3-hydroxybutyrate [cytosol] | several | - | g.2087.peg.1753 | -
Biotin transport via ABC system | ATP [cytosol] + Biotin [extracellular space] + H2O [cytosol] → ADP [cytosol] + Biotin [cytosol] + H+ [cytosol] + phosphate [cytosol] | several | - | g.2087.peg.3019 or g.2087.peg.4411 | -
Butyrate transport via proton symport | butyrate [extracellular space] + H+ [extracellular space] → butyrate [cytosol] + H+ [cytosol] | several | - | g.2087.peg.2426 | -
Calcium transport via proton antiport, irreversible | calcium(2+) [extracellular space] + H+ [cytosol] → calcium(2+) [cytosol] + H+ [extracellular space] | several | - | g.2087.peg.1755 | -
Cob(1)alamin transport via ABC system | ATP [cytosol] + Cob(I)alamin [extracellular space] + H2O [cytosol] → ADP [cytosol] + Cob(I)alamin [cytosol] + H+ [cytosol] + phosphate [cytosol] | several | 3.6.3.33 | g.2087.peg.4998 and unknown gene and g.2087.peg.4209 and unknown gene | -
Cob(II)alamin transport via ABC system | ATP [cytosol] + Cob(II)alamin [extracellular space] + H2O [cytosol] → ADP [cytosol] + Cob(II)alamin [cytosol] + H+ [cytosol] + phosphate [cytosol] | several | - | g.2087.peg.4998 and unknown gene and g.2087.peg.4209 | -
cadmium transport out via ABC system | ATP [cytosol] + Cadmium [cytosol] + H2O [cytosol] → ADP [cytosol] + Cadmium [extracellular space] + H+ [cytosol] + phosphate [cytosol] | several | 3.6.3.3, 3.6.3.46 | g.2087.peg.5159 or g.2087.peg.1516 | -
cadmium transport out via antiport, reversible | Cadmium [cytosol] + H+ [extracellular space] + potassium [extracellular space] ⇌ Cadmium [extracellular space] + H+ [cytosol] + potassium [cytosol] | several | - | g.2087.peg.1763 or g.2087.peg.3500 | -
potassium transport via uniport reversible (facilitated diffusion) | potassium [extracellular space] ⇌ potassium [cytosol] | several | - | g.2087.peg.1162 or g.2087.peg.5139 | -
potassium proton antiporter irreversible | H+ [extracellular space] + potassium [cytosol] → H+ [cytosol] + potassium [extracellular space] | several | - | g.2087.peg.545 or g.2087.peg.3784 | -
H+/K+ Gastric/Non-Gastric P-ATPase And ABC ATPase | ATP [cytosol] + H2O [cytosol] + potassium [extracellular space] → ADP [cytosol] + H+ [extracellular space] + potassium [cytosol] + phosphate [cytosol] | several | 3.6.3.10, 3.6.3.12 | g.2087.peg.331 or g.2087.peg.978 or g.2087.peg.823 | -
Zinc transport out via antiport | H+ [extracellular space] + potassium [extracellular space] + Zinc [cytosol] ⇌ H+ [cytosol] + potassium [cytosol] + Zinc [extracellular space] | several | - | g.2087.peg.1763 or g.2087.peg.3500 | -
zinc transport via ABC system | ATP [cytosol] + H2O [cytosol] + Zinc [extracellular space] → ADP [cytosol] + H+ [cytosol] + phosphate [cytosol] + Zinc [cytosol] | several | 3.6.3.5 | g.2087.peg.3636 and g.2087.peg.3560 and g.2087.peg.1055 | -
cellobiose transport via PEPPyr PTS | cellobiose [extracellular space] + Phosphoenolpyruvate [cytosol] → 6-Phospho-beta-D-glucosyl-(1,4)-D-glucose [cytosol] + pyruvate [cytosol] | several | - | ((g.2087.peg.4051 or g.2087.peg.4499 or g.2087.peg.882) and (g.2087.peg.494 or g.2087.peg.4656 or g.2087.peg.4135)) or (g.2087.peg.4987 or g.2087.peg.4110 or g.2087.peg.548) | -
L-cysteinylglycine transport via ABC system | ATP [cytosol] + L-cysteinylglycine [extracellular space] + H2O [cytosol] → ADP [cytosol] + L-cysteinylglycine [cytosol] + H+ [cytosol] + phosphate [cytosol] | several | - | (g.2087.peg.3807 or g.2087.peg.3941 or g.2087.peg.621) or (g.2087.peg.2167 or g.2087.peg.866 or g.2087.peg.1487 or g.2087.peg.445 or g.2087.peg.3573) or (g.2087.peg.2937 or g.2087.peg.335 or g.2087.peg.3706 or g.2087.peg.3475) or (g.2087.peg.1612 or g.2087.peg.3340 or g.2087.peg.1750 or g.2087.peg.3456 or g.2087.peg.925 or g.2087.peg.3938 or g.2087.peg.186 or g.2087.peg.2156 or g.2087.peg.2387 or g.2087.peg.2682 or g.2087.peg.2735 or g.2087.peg.3827 or g.2087.peg.211 or g.2087.peg.3265 or g.2087.peg.3495 or g.2087.peg.2400) | -
choline transport via proton symport, reversible | Choline [extracellular space] + H+ [extracellular space] ⇌ Choline [cytosol] + H+ [cytosol] | several | - | g.2087.peg.5379 | -
CO2 Transporter via Diffusion | CO2 [extracellular space] ⇌ CO2 [cytosol] | several | - | unknown gene | -
cobalt transport in/out via permease (no H+) | Co2+ [cytosol] ⇌ Co2+ [extracellular space] | several | - | g.2087.peg.3025 | -
Crotono-betaine ABC transport | ATP [cytosol] + crotonobetaine [extracellular space] + H2O [cytosol] → ADP [cytosol] + crotonobetaine [cytosol] + H+ [cytosol] + phosphate [cytosol] | several | - | (g.2087.peg.1358 or g.2087.peg.2546) and (g.2087.peg.1623 or g.2087.peg.2263) and (g.2087.peg.1358 or g.2087.peg.2975) | -
L-cysteine transport via ABC system | ATP [cytosol] + L-cysteine [extracellular space] + H2O [cytosol] → ADP [cytosol] + L-cysteine [cytosol] + H+ [cytosol] + phosphate [cytosol] | several | 3.6.3.21 | g.2087.peg.3597 | -
Cytidine Transport in via Proton Symport, Reversible | Cytidine [extracellular space] + H+ [extracellular space] ⇌ Cytidine [cytosol] + H+ [cytosol] | several | - | g.2087.peg.4771 or g.2087.peg.2097 or g.2087.peg.5288 or g.2087.peg.4790 or g.2087.peg.5731 or g.2087.peg.4785 or g.2087.peg.1257 | -
deoxyadenosine transport in via proton symport reversible | 2-deoxyadenosine [extracellular space] + H+ [extracellular space] ⇌ 2-deoxyadenosine [cytosol] + H+ [cytosol] | several | - | (g.2087.peg.5731 or g.2087.peg.4785 or g.2087.peg.1257 or g.2087.peg.4790 or g.2087.peg.4771 or g.2087.peg.2097 or g.2087.peg.5288) and unknown gene | -
deoxycytidine transport in via proton symport reversible | Deoxycytidine [extracellular space] + H+ [extracellular space] ⇌ Deoxycytidine [cytosol] + H+ [cytosol] | several | - | g.2087.peg.5731 or g.2087.peg.1257 or g.2087.peg.4785 or g.2087.peg.4771 or g.2087.peg.5288 or g.2087.peg.2097 or g.2087.peg.4790 | -
deoxyguanosine transport in via proton symport | Deoxyguanosine [extracellular space] + H+ [extracellular space] → Deoxyguanosine [cytosol] + H+ [cytosol] | several | - | g.2087.peg.4790 or g.2087.peg.5288 or g.2087.peg.2097 or g.2087.peg.4771 or g.2087.peg.1257 or g.2087.peg.4785 or g.2087.peg.5731 | -
deoxyinosine transport in via proton symport | Deoxyinosine [extracellular space] + H+ [extracellular space] → Deoxyinosine [cytosol] + H+ [cytosol] | several | - | g.2087.peg.4771 or g.2087.peg.2097 or g.2087.peg.5288 or g.2087.peg.4790 or g.2087.peg.5731 or g.2087.peg.4785 or g.2087.peg.1257 | -
Deoxyribose transport via ABC system | ATP [cytosol] + 2-deoxy-D-ribose [extracellular space] + H2O [cytosol] → ADP [cytosol] + 2-deoxy-D-ribose [cytosol] + H+ [cytosol] + phosphate [cytosol] | several | - | g.2087.peg.5614 and g.2087.peg.5711 and (g.2087.peg.732 or g.2087.peg.5568) and g.2087.peg.5533 | -
deoxyuridine transport in via proton symport | Deoxyuridine [extracellular space] + H+ [extracellular space] → Deoxyuridine [cytosol] + H+ [cytosol] | several | - | g.2087.peg.5288 or g.2087.peg.2097 or g.2087.peg.4771 or g.2087.peg.4790 or g.2087.peg.4785 or g.2087.peg.1257 or g.2087.peg.5731 | -
Ethanol Reversible Transport | ethanol [extracellular space] ⇌ ethanol [cytosol] | several | - | - | -
iron (II) transport via ABC system | ATP [cytosol] + Fe2+ [extracellular space] + H2O [cytosol] → ADP [cytosol] + Fe2+ [cytosol] + H+ [cytosol] + phosphate [cytosol] | several | - | g.2087.peg.5523 or g.2087.peg.5422 or g.2087.peg.4723 | -
Fe2 NAD oxidoreductase | 2 Fe2+ + H+ + NAD+ ⇌ 2 Fe3+ + NADH | cytosol | - | g.2087.peg.1239 or g.2087.peg.4607 | -
iron (III) transport via ABC system | ATP [cytosol] + Fe3+ [extracellular space] + H2O [cytosol] → ADP [cytosol] + Fe3+ [cytosol] + H+ [cytosol] + phosphate [cytosol] | several | 3.6.3.30 | unknown gene | -
iron (III) dicitrate transport via ABC system | ATP [cytosol] + 2 Citrate [extracellular space] + Fe3+ [extracellular space] + H2O [cytosol] → ADP [cytosol] + 2 Citrate [cytosol] + Fe3+ [cytosol] + H+ [cytosol] + phosphate [cytosol] | several | - | g.2087.peg.3593 or g.2087.peg.1594 | -
formate transport in via proton symport | Formate [extracellular space] + H+ [extracellular space] ⇌ Formate [cytosol] + H+ [cytosol] | several | - | - | -
D-fructose transport via PEP:Pyr PTS | D-Fructose [extracellular space] + Phosphoenolpyruvate [cytosol] → D-Fructose 1-phosphate [cytosol] + pyruvate [cytosol] | several | - | g.2087.peg.3610 and g.2087.peg.3930 and g.2087.peg.3610 and g.2087.peg.3610 and g.2087.peg.3876 | -
Galactitol transport via PEP:Pyr PTS | galactitol [extracellular space] + Phosphoenolpyruvate [cytosol] → Galactitol 1-phosphate [cytosol] + pyruvate [cytosol] | several | - | unknown gene and g.2087.peg.3930 and g.2087.peg.3876 and unknown genes | -
D-glucosamine transport via PEP:Pyr PTS | D-Glucosamine [extracellular space] + Phosphoenolpyruvate [cytosol] → D-Glucosamine 6-phosphate [cytosol] + pyruvate [cytosol] | several | - | g.2087.peg.3876 and g.2087.peg.3930 | -
gbbtn[c] ABC transport | ATP [cytosol] + gamma-butyrobetaine [extracellular space] + H2O [cytosol] → ADP [cytosol] + gamma-butyrobetaine [cytosol] + H+ [cytosol] + phosphate [cytosol] | several | - | (g.2087.peg.1623 or g.2087.peg.2263) and (g.2087.peg.2546 or g.2087.peg.1358) and (g.2087.peg.2975 or g.2087.peg.1358) | -
Glycoaldehydye reversible transport | glycolaldehyde [extracellular space] ⇌ glycolaldehyde [cytosol] | several | - | - | -
D-glucose transport via ABC system | ATP [cytosol] + D-glucose [extracellular space] + H2O [cytosol] → ADP [cytosol] + D-glucose [cytosol] + H+ [cytosol] + phosphate [cytosol] | several | 3.6.3.17 | g.2087.peg.2131 | -
D-glucose transport via PEP:Pyr PTS | D-glucose [extracellular space] + Phosphoenolpyruvate [cytosol] → D-Glucose 6-phosphate [cytosol] + pyruvate [cytosol] | several | - | ((g.2087.peg.5546 or g.2087.peg.3823) and g.2087.peg.3823 and g.2087.peg.3823) or (g.2087.peg.3823 and g.2087.peg.3876 and g.2087.peg.3930 and g.2087.peg.3823 and (g.2087.peg.5546 or g.2087.peg.3823)) or (g.2087.peg.3339 and g.2087.peg.3339) | -
L-glutamine transport via ABC system | ATP [cytosol] + L-glutamine [extracellular space] + H2O [cytosol] → ADP [cytosol] + L-glutamine [cytosol] + H+ [cytosol] + phosphate [cytosol] | several | 3.6.3.21 | g.2087.peg.3366 and unknown gene and g.2087.peg.5613 | -
L-glutamine reversible transport via proton symport | L-glutamine [extracellular space] + H+ [extracellular space] ⇌ L-glutamine [cytosol] + H+ [cytosol] | several | - | - | -
L-glutamate transport via proton symport, reversible | L-glutamate(1-) [extracellular space] + H+ [extracellular space] ⇌ L-glutamate(1-) [cytosol] + H+ [cytosol] | several | - | g.2087.peg.194 or g.2087.peg.1421 or g.2087.peg.676 | -
Glycyl-L-asparagine transport via ABC system | ATP [cytosol] + Glycyl-L-asparagine [extracellular space] + H2O [cytosol] → ADP [cytosol] + Glycyl-L-asparagine [cytosol] + H+ [cytosol] + phosphate [cytosol] | several | - | (g.2087.peg.621 or g.2087.peg.3941 or g.2087.peg.3807) or (g.2087.peg.2167 or g.2087.peg.1487 or g.2087.peg.866 or g.2087.peg.3573 or g.2087.peg.445) or (g.2087.peg.3706 or g.2087.peg.3475 or g.2087.peg.335 or g.2087.peg.2937) or (g.2087.peg.2156 or g.2087.peg.2387 or g.2087.peg.3938 or g.2087.peg.186 or g.2087.peg.3456 or g.2087.peg.925 or g.2087.peg.1750 or g.2087.peg.1612 or g.2087.peg.3340 or g.2087.peg.3265 or g.2087.peg.3495 or g.2087.peg.2400 or g.2087.peg.3827 or g.2087.peg.211 or g.2087.peg.2735 or g.2087.peg.2682) | -
Glycyl-L-aspartate transport via ABC system | ATP [cytosol] + Glycyl-L-aspartate [extracellular space] + H2O [cytosol] → ADP [cytosol] + Glycyl-L-aspartate [cytosol] + H+ [cytosol] + phosphate [cytosol] | several | - | (g.2087.peg.621 or g.2087.peg.3807 or g.2087.peg.3941) or (g.2087.peg.866 or g.2087.peg.1487 or g.2087.peg.3573 or g.2087.peg.445 or g.2087.peg.2167) or (g.2087.peg.335 or g.2087.peg.2937 or g.2087.peg.3706 or g.2087.peg.3475) or (g.2087.peg.2156 or g.2087.peg.2387 or g.2087.peg.186 or g.2087.peg.3938 or g.2087.peg.3456 or g.2087.peg.925 or g.2087.peg.1750 or g.2087.peg.1612 or g.2087.peg.3340 or g.2087.peg.3265 or g.2087.peg.3495 or g.2087.peg.2400 or g.2087.peg.3827 or g.2087.peg.211 or g.2087.peg.2682 or g.2087.peg.2735) | -
Glycine betaine transport via ABC system | ATP [cytosol] + glycine betaine [extracellular space] + H2O [cytosol] → ADP [cytosol] + glycine betaine [cytosol] + H+ [cytosol] + phosphate [cytosol] | several | - | ((g.2087.peg.2975 or g.2087.peg.1358) and (g.2087.peg.2546 or g.2087.peg.1358) and (g.2087.peg.2263 or g.2087.peg.1623)) or (g.2087.peg.1623 or g.2087.peg.2263) | -
Glycine betaine transport via proton symport, reversible | glycine betaine [extracellular space] + H+ [extracellular space] ⇌ glycine betaine [cytosol] + H+ [cytosol] | several | - | g.2087.peg.4384 | -
sn-Glycerol 3-phosphate transport via ABC system | ATP [cytosol] + Glycerol 3-phosphate [extracellular space] + H2O [cytosol] → ADP [cytosol] + Glycerol 3-phosphate [cytosol] + H+ [cytosol] + phosphate [cytosol] | several | 3.6.3.20 | g.2087.peg.5079 or (g.2087.peg.5510 or g.2087.peg.2127) or (g.2087.peg.5388 or g.2087.peg.2756) or g.2087.peg.5230 | -
glycerol-3-phosphate transport in via proton symport | Glycerol 3-phosphate [extracellular space] + H+ [extracellular space] ⇌ Glycerol 3-phosphate [cytosol] + H+ [cytosol] | several | - | g.2087.peg.5554 | -
Gly-Cys ABC transporter | ATP [cytosol] + Gly-Cys [extracellular space] + H2O [cytosol] → ADP [cytosol] + Gly-Cys [cytosol] + H+ [cytosol] + phosphate [cytosol] | several | - | (g.2087.peg.3807 or g.2087.peg.3941 or g.2087.peg.621) or (g.2087.peg.445 or g.2087.peg.3573 or g.2087.peg.1487 or g.2087.peg.866 or g.2087.peg.2167) or (g.2087.peg.335 or g.2087.peg.2937 or g.2087.peg.3706 or g.2087.peg.3475) or (g.2087.peg.3827 or g.2087.peg.211 or g.2087.peg.3495 or g.2087.peg.3265 or g.2087.peg.2400 or g.2087.peg.2682 or g.2087.peg.2735 or g.2087.peg.3456 or g.2087.peg.925 or g.2087.peg.186 or g.2087.peg.3938 or g.2087.peg.2156 or g.2087.peg.2387 or g.2087.peg.1612 or g.2087.peg.3340 or g.2087.peg.1750) | -